Path2Models BMID000000141570: N-Glycan biosynthesis
Organism: Methylobacterium nodulans (strain ORS2060 / LMG 21967)
1 reaction and 1 gene.
The model assigns no subsystems; reactions are grouped by the KEGG pathway of their KEGG reaction, so a group may be only a fragment of its pathway. Arrows are two-way because the pipeline did not curate directions.

1. GDPmannose:dolichyl-phosphate O-beta-D-mannosyltransferase, EC 2.4.1.83
   H(+) + GDP-alpha-D-mannose + Dolichyl phosphate <-> Dolichyl phosphate D-mannose + GDP(2-)  (intracellular)
   Genes: Mnod_2576